# Cardiolipin Biosynthesis CL(13:0/i-21:0/22:0/i-22:0) (SMP0626004)

Organism: Rattus norvegicus
Category: Metabolite Pathway / Metabolic
Propagated by homology from SMP0198711

## Description
Cardiolipin (CL) is an important component of the inner mitochondrial membrane where it constitutes about 20% of the total lipid composition. It is essential for the optimal function of numerous enzymes that are involved in mitochondrial energy metabolism (Wikipedia). Cardiolipin biosynthesis occurs mainly in the mitochondria, but there also exists an alternative synthesis route for CDP-diacylglycerol that takes place in the endoplasmic reticulum. This second route may supplement this pathway. All membrane-localized enzymes are coloured dark green in the image. First, dihydroxyacetone phosphate (or glycerone phosphate) from glycolysis is used by the cytosolic enzyme glycerol-3-phosphate dehydrogenase [NAD(+)] to synthesize sn-glycerol 3-phosphate. Second, the mitochondrial outer membrane enzyme glycerol-3-phosphate acyltransferase esterifies an acyl-group to the sn-1 position of sn-glycerol 3-phosphate to form 1-acyl-sn-glycerol 3-phosphate (lysophosphatidic acid or LPA). Third, the enzyme 1-acyl-sn-glycerol-3-phosphate acyltransferase converts LPA into phosphatidic acid (PA or 1,2-diacyl-sn-glycerol 3-phosphate) by esterifying an acyl-group to the sn-2 position of the glycerol backbone. PA is then transferred to the inner mitochondrial membrane to continue cardiolipin synthesis. Fourth, magnesium-dependent phosphatidate cytidylyltransferase catalyzes the conversion of PA into CDP-diacylglycerol. Fifth, CDP-diacylglycerol--glycerol-3-phosphate 3-phosphatidyltransferase synthesizes phosphatidylglycerophosphate (PGP). Sixth, phosphatidylglycerophosphatase and protein-tyrosine phosphatase dephosphorylates PGP to form phosphatidylglycerol (PG). Last, cardiolipin synthase catalyzes the synthesis of cardiolipin by transferring a phosphatidyl group from a second CDP-diacylglycerol to PG. It requires a divalent metal cation cofactor.

## References
PMID 15057822, PMID 22673903, PMID 15489334, PMID 15632090